Fatty acid elongation in Streptococcus pyogenes MGAS1882
Subsystem of Path2Models BMID000000142761, a genome-scale metabolic model of Streptococcus pyogenes MGAS1882. It holds 2 reactions and 4 genes.
The model assigns no subsystems; reactions are grouped by the KEGG pathway of their KEGG reaction, so a group may be only a fragment of its pathway. Arrows are two-way because the pipeline did not curate directions.

1. butanoyl-CoA:acetyl-CoA C-butanoyltransferase (MNXR343_i), EC 2.3.1.155, 2.3.1.16, 2.3.1.9
   CoA + 3-oxohexanoyl-CoA <=> acetyl-CoA(4-) + butanoyl-CoA  (intracellular)
   Genes: MGAS1882_0155 or MGAS1882_0458 or MGAS1882_1301

2. Palmitoyl-CoA hydrolase (MNXR1988_i), EC 3.1.2.2, 3.1.2.22
   H2O + palmitoyl-CoA <=> H(+) + palmitate + CoA  (intracellular)
   Genes: MGAS1882_0459